# Nitrogen metabolism - Rhodococcus sp. PAMC28707
KEGG pathway rhpc00910
Organism: Rhodococcus sp. PAMC28707 (Prokaryotes > Bacteria > Actinomycetota > Rhodococcus)
Derived from the reference map by orthology, which does not show that the pathway is active here.
Only part of this genome's gene assignments is listed here.
Class: Metabolism > Energy metabolism

The biological process of the nitrogen cycle is a complex interplay among different microorganisms catalyzing different reactions, where nitrogen is found in various oxidation states ranging from +5 in nitrate to -3 in ammonia. The core nitrogen cycle involves four reduction pathways and two oxidation pathways. Nitrogen fixation is the process of reducing atmospheric molecular nitrogen to ammonia, a biologically useful reduced form incorporated into amino acids and other vital compounds. The ability of fixing atmospheric nitrogen by the nitrogenase enzyme complex is present in restricted prokaryotes (diazotrophs). The other reduction pathways are assimilatory nitrate reduction and dissimilatory nitrate reduction both for conversion to ammonia, and denitrification. Denitrification is a respiration in which nitrate or nitrite is reduced as a terminal electron acceptor under low oxygen or anoxic conditions, producing gaseous nitrogen compounds (N2, NO and N2O) to the atmosphere. The two oxidation pathways are nitrification and anaerobic ammonium oxidation (anammox). Nitrification is the oxidation of ammonia (NH3) with oxygen into nitrite followed by the oxidation of nitrite into nitrate. The first step is performed by ammonia-oxidizing microorganisms (e.g., Nitrosomonas and Nitrosococcus) and the second step by nitrite-oxidizing microorganisms (e.g., Nitrobacter). Anammox is a biochemical process of oxidizing ammonium (NH4+) into dinitrogen gas (N2) using nitrite as an electron acceptor. It occurs in the anammoxosome, a membrane bound compartment inside the cytoplasm, of anammox bacteria (e.g., Planctomycetes).

Reactions
- Ammonia => L-Glutamine. ATP + L-Glutamate + Ammonia <=> ADP + Orthophosphate + L-Glutamine (R00253, EC 6.3.1.2). Catalysed by glutamine synthetase: glnA (E5720_19355), glnA (E5720_19385).
- L-Glutamate <=> Ammonia. L-Glutamate + NADP+ + H2O <=> 2-Oxoglutarate + Ammonia + NADPH + H+ (R00248, EC 1.4.1.13). Catalysed by glutamate synthase (NADPH) large chain: gltB (E5720_10090).
- L-Glutamine => L-Glutamate. 2 L-Glutamate + NADP+ <=> L-Glutamine + 2-Oxoglutarate + NADPH + H+ (R00114, EC 1.4.1.13). Catalysed by glutamate synthase (NADPH) large chain: gltB.
